Membrane Lipid Metabolism in an organism or community that the file does not name
Subsystem of ModelinRefCondition_cgly_c (bgoli/cbmpy-dev), a genome-scale metabolic model of an organism or community that the file does not name. It holds 3 reactions.
The model file names no subsystems; reactions are grouped by the subsystem or pathway that their identifiers have in BiGG, VMH, KEGG or MetaCyc, so a group may be only a fragment of its pathway.

1. beta-ketoacyl-ACP synthase, EC 2.3.1.-, 2.3.1.179, 2.3.1.180
   H+ + Malonyl-[acyl-carrier protein] + Acetyl-ACP => CO2 + Acetoacetyl-ACP + acyl carrier protein  (cytosol)

2. Malonyl-CoA-ACP transacylase, EC 2.3.1.-, 2.3.1.0, 2.3.1.39
   acyl carrier protein + Malonyl-CoA <=> Malonyl-[acyl-carrier protein] + CoA  (cytosol)

3. beta-ketoacyl-ACP synthase (2), EC 2.3.1.180
   H+ + Malonyl-[acyl-carrier protein] + Acetyl-CoA => CO2 + Acetoacetyl-ACP + CoA  (cytosol)